AGORA2 Clostridium perfringens ATCC 13124, a genome-scale metabolic model of Clostridium perfringens ATCC 13124: subsystems with one or two reactions

- 4-hydroxybenzoate + H+ <-> CO2 + Phenol in the cytosol. 4 hydroxybenzoate carboxy lyase phenol forming, encoded by g.203.peg.1540.
Subsystem: Aminobenzoate degradation

- L-ascorbate-6-phosphate + H2O -> 3-keto-L-gulonate-6-phosphate + H+ in the cytosol. L-ascorbate 6-phosphate lactonase (EC 3.1.1.-), encoded by g.203.peg.2659.
- D-Galactarate -> 5-Dehydro-4-deoxy-D-glucarate + H2O in the cytosol. galactarate dehydratase (EC 4.2.1.42), encoded by g.203.peg.2710 or g.203.peg.2555.
Subsystem: Ascorbate and aldarate metabolism

- NG,NG-Dimethyl-L-arginine + H2O <-> L-citrulline + Dimethylamine in the cytosol. NG,NG-Dimethyl-L-arginine dimethylamidohydrolase (EC 3.5.3.18), encoded by g.203.peg.2773.
- H2O + Peptide-L-methionine + Oxidized thioredoxin <-> Peptide-L-methionine (R)-S-oxide + Reduced thioredoxin in the cytosol. Peptide-methionine thioredoxin-disulfide S-oxidoreductase, encoded by g.203.peg.256.
Subsystem: Others

- dTTP + D-Glucose 1-phosphate + H+ -> dTDP-glucose(2-) + Diphosphate in the cytosol. Glucose-1-Phosphate Thymidylyltransferase (EC 2.7.7.24), encoded by g.203.peg.2573 or g.203.peg.2302.
- dTDP-glucose(2-) -> dTDP-4-dehydro-6-deoxy-alpha-D-glucose(2-) + H2O in the cytosol. DTDPglucose 4, 6-Dehydratase (EC 4.2.1.46), encoded by g.203.peg.2555 or g.203.peg.2710.
Subsystem: Nucleotide sugar metabolism

- H2O + Lactulose -> D-Fructose + D-Galactose in the cytosol. B-galactosidase (Lactulose), encoded by 195103.1.1425_12.peg or 195103.1.147_16.peg or 195103.1.798_12.peg.
Subsystem: Heparan sulfate degradation

- L-Glutamyl-tRNA(Glu) + H+ + NADPH -> L-Glutamate 1-semialdehyde + NADP+ + tRNA (Glu) in the cytosol. glutamyl-tRNA reductase (EC 1.2.1.70), encoded by g.203.peg.590.
- ATP + L-glutamate + tRNA (Glu) -> AMP + L-Glutamyl-tRNA(Glu) + Diphosphate in the cytosol. Glutamyl-tRNA synthetase (EC 6.1.1.17), encoded by g.203.peg.918.
Subsystem: tRNA Charging

- CO2 + H2O <-> H+ + Bicarbonate in the cytosol. Carboxylic Acid Dissociation (EC 4.2.1.1), encoded by g.203.peg.2497.
Subsystem: Miscellaneous

- CTP + 3-Deoxy-D-manno-2-octulosonate -> CMP-3-deoxy-D-manno-octulosonate + Diphosphate in the cytosol. 3-deoxy-manno-octulosonate cytidylyltransferase (EC 2.7.7.38), encoded by g.203.peg.479.
- dTDP-4-dehydro-6-deoxy-L-mannose(2-) + H+ + NADPH <-> dTDP-L-rhamnose + NADP+ in the cytosol. dTDP-4-dehydrorhamnose reductase, reversible (EC 1.1.1.133), encoded by (g.203.peg.2428 or g.203.peg.2080) or (g.203.peg.2080 or g.203.peg.2428).
Subsystem: Lipopolysaccharide biosynthesis

- L-cysteate(1-) + H+ -> CO2 + Taurine in the cytosol. 3-Sulfoalanine Carboxy-Lyase (EC 4.1.1.15, 4.1.1.29), encoded by g.203.peg.2534.
Subsystem: Taurine and hypotaurine metabolism

- ATP + (R)-mevalonate -> (R)-5-phosphonatomevalonate(3-) + ADP + H+ in the cytosol. Mevalonate Kinase (ATP) Cytosol, encoded by g.203.peg.927 or g.203.peg.2589.
Subsystem: Squalene and cholesterol synthesis

- 2-Methylnaphthalene + Fumarate -> Naphthyl-2-methyl-succinic acid in the cytosol. Spore photoproduct lyase (EC 4.1.99.-), encoded by g.203.peg.2038.
- Naphthyl-2-methyl-succinic acid + Succinyl-CoA <-> Naphthyl-2-methyl-succinyl-CoA + Succinate in the cytosol. Acetyl-CoA:acetoacetyl-CoA transferase, alpha subunit (EC 2.8.3.8) (EC 2.8.3.-), encoded by unknown gene and g.203.peg.2412.
Subsystem: Naphthalene degradation

- H+ + NADH + Nitrate -> H2O + NAD+ + Nitrite in the cytosol. nitrate reductase NADH (EC 1.7.1.1), encoded by 195103.1.1995_36.peg or 195103.1.1996_35.peg or 195103.1.1997_34.peg.
- H+ + NADPH + Nitrate -> H2O + NADP+ + Nitrite in the cytosol. nitrate reductase NADPH (EC 1.7.1.3), encoded by 195103.1.1995_36.peg or 195103.1.1996_35.peg or 195103.1.1997_34.peg.
Subsystem: Nitrogen metabolism

- H2O + Diphosphate -> H+ + 2 phosphate in the cytosol. Inorganic Diphosphatase (EC 3.6.1.1), encoded by g.203.peg.1026 or g.203.peg.1624.
Subsystem: Oxidative phosphorylation

- NAD+ + All-trans-Retinol <-> H+ + NADH + All-trans-Retinal in the cytosol. Retinol Dehydrogenase (All-Trans) (EC 1.1.1.1, 1.1.1.105), encoded by g.203.peg.1078 or g.203.peg.2690.
Subsystem: Vitamin A metabolism

- Cholate + H2O + NADP+ -> deoxycholic acid + H+ + NADPH + O2 in the cytosol. RE2112, no gene assigned.
- NAD+ + 5beta-cholestane-3alpha,7alpha,26-triol <-> H+ + NADH + 3alpha,7alpha-dihydroxy-5beta-cholestan-26-al in the cytosol. Alcohol Dehydrogenase Bile Acid Biosynthesis, encoded by g.203.peg.2690 or g.203.peg.1078.
Subsystem: Bile acid synthesis

- H2O + Sedoheptulose 1,7-bisphosphate -> phosphate + Sedoheptulose 7-phosphate in the cytosol. Sedoheptulose 1,7-bisphosphate 1-phosphohydrolase, encoded by g.203.peg.2739 or g.203.peg.376.
Subsystem: Carbon fixation in photosynthetic organisms

- Isochorismate -> Pyruvate + Salicylic acid, o-Hydroxybenzoic acid in the cytosol. Isochorismate pyruvate-lyase (salicylate-forming) (EC 4.1.99.-), encoded by g.203.peg.2038.
Subsystem: Biosynthesis of siderophore group nonribosomal peptides

- 2 H+ + 2 superoxide -> Hydrogen peroxide + O2 in the cytosol. Superoxide Dismutase (EC 1.15.1.1), encoded by g.203.peg.826.
- Hydrogen peroxide + Reduced thioredoxin -> 2 H2O + Oxidized thioredoxin in the cytosol. hydrogen peroxide reductase (thioredoxin) (EC 1.11.1.7), encoded by g.203.peg.2137 or g.203.peg.1359.
Subsystem: ROS detoxification

- 3beta-hydroxyandrost-5-en-17-one 3-sulfate(1-) + H2O -> 3beta-hydroxyandrost-5-en-17-one + H+ + sulfate in the cytosol. Steryl-Sulfatase (EC 3.1.6.2), encoded by g.203.peg.1447 or g.203.peg.163.
Subsystem: Steroid metabolism

- 2-[(2R,5Z)-2-Carboxy-4-methylthiazol-5(2H)-ylidene]ethyl phosphate <-> 4-Methyl-5-[2-(phosphonooxy)ethyl]-1,3-thiazole-2-carboxylate in the cytosol. Thiazole tautomerase (TenI), encoded by 195103.1.1798_3.peg.
Subsystem: Zeatin biosynthesis

- ATP + D-glycerate -> 3-Phospho-D-glycerate + ADP + H+ in the cytosol. ATP:(R)-Glycerate 3-Phosphotransferase Ec:2.7.1.31, encoded by g.203.peg.2491 or g.203.peg.1215.
Subsystem: Unassigned